Cardiolipin Biosynthesis CL(10:0/11:0/a-17:0/i-21:0) (SMP0176214, PW177906)

Organism: Homo sapiens
Category: Metabolic

Summary
Cardiolipin (CL) is an important component of the inner mitochondrial membrane where it constitutes about 20% of the total lipid composition. It is essential for the optimal function of numerous enzymes that are involved in mitochondrial energy metabolism (Wikipedia). Cardiolipin biosynthesis occurs mainly in the mitochondria, but there also exists an alternative synthesis route for CDP-diacylglycerol that takes place in the endoplasmic reticulum. This second route may supplement this pathway. All membrane-localized enzymes are coloured dark green in the image. First, dihydroxyacetone phosphate (or glycerone phosphate) from glycolysis is used by the cytosolic enzyme glycerol-3-phosphate dehydrogenase [NAD(+)] to synthesize sn-glycerol 3-phosphate. Second, the mitochondrial outer membrane enzyme glycerol-3-phosphate acyltransferase esterifies an acyl-group to the sn-1 position of sn-glycerol 3-phosphate to form 1-acyl-sn-glycerol 3-phosphate (lysophosphatidic acid or LPA). Third, the enzyme 1-acyl-sn-glycerol-3-phosphate acyltransferase converts LPA into phosphatidic acid (PA or 1,2-diacyl-sn-glycerol 3-phosphate) by esterifying an acyl-group to the sn-2 position of the glycerol backbone. PA is then transferred to the inner mitochondrial membrane to continue cardiolipin synthesis. Fourth, magnesium-dependent phosphatidate cytidylyltransferase catalyzes the conversion of PA into CDP-diacylglycerol. Fifth, CDP-diacylglycerol--glycerol-3-phosphate 3-phosphatidyltransferase synthesizes phosphatidylglycerophosphate (PGP). Sixth, phosphatidylglycerophosphatase and protein-tyrosine phosphatase dephosphorylates PGP to form phosphatidylglycerol (PG). Last, cardiolipin synthase catalyzes the synthesis of cardiolipin by transferring a phosphatidyl group from a second CDP-diacylglycerol to PG. It requires a divalent metal cation cofactor.

Reactions among these elements
1. Dihydroxyacetone phosphate + NADH => Glycerol 3-phosphate + NAD; enzyme: Glycerol-3-phosphate dehydrogenase [NAD(+)], cytoplasmic (GPD1)
2. Decanoyl-CoA + Glycerol 3-phosphate => Coenzyme A + LysoPA(10:0/0:0); enzyme: Glycerol-3-phosphate acyltransferase (GPAM), glycerol-3-phosphate acyltransferase

Proteins
Glycerol-3-phosphate dehydrogenase [NAD(+)], cytoplasmic (GPD1, P21695); 1-Acyl-sn-glycerol-3-phosphate acyltransferase epsilon (AGPAT5, Q9NUQ2); Phosphatidate cytidylyltransferase 2 (CDS2, O95674); CDP-diacylglycerol--glycerol-3-phosphate 3-phosphatidyltransferase, mitochondrial (PGS1, Q32NB8); Phosphatidylglycerophosphatase and protein-tyrosine phosphatase 1 (PTPMT1, Q8WUK0); Cardiolipin synthase (CRLS1, Q9UJA2); Glycerol-3-phosphate acyltransferase

Genes in the diagram
GPAM

Metabolites
CDP-DG(a-17:0/i-21:0); Coenzyme A; Cytidine monophosphate; Cytidine triphosphate; Decanoyl-CoA; Dihydroxyacetone phosphate; Glycerol 3-phosphate; Hydrogen Ion; LysoPA(10:0/0:0); NAD; NADH; PG(16:0/16:0); Phosphate; Pyrophosphate; Undecanoyl-CoA; Water

References
PMID 16678169, PMID 21173190, PMID 22409430, PMID 18238778, PMID 24549054, PMID 7772607, PMID 14702039, PMID 17974005